Cysteine and methionine metabolism in Ureaplasma urealyticum
Subsystem of 2130.41 (emmamglass/PATHGENN), a genome-scale metabolic model of Ureaplasma urealyticum. It holds 5 reactions and 7 genes.
The model file names no subsystems; reactions are grouped by the subsystem or pathway that their identifiers have in BiGG, VMH, KEGG or MetaCyc, so a group may be only a fragment of its pathway.
Identifiers like uur:UU470 are KEGG genes, often of other species, which seem to stand in for this genome's matching genes.

- 5-Methylthioadenosine + H2O ⇌ 5-Methylthio-D-ribose + Adenine in the cytosol. 5'-methylthioadenosine nucleosidase (EC 3.2.2.16, 3.2.2.9), encoded by uur:UU470 or uue:UUR10_0527 or upa:UPA3_0489.
- H2O + S-Adenosyl-homocysteine ⇌ S-Ribosylhomocysteine + Adenine in the cytosol. S-Adenosyl-L-homocysteine homocysteinylribohydrolase (EC 3.2.2.9), encoded by uur:UU470 or uue:UUR10_0527 or upa:UPA3_0489.
- 4-methylthio 2-oxobutyrate + L-Glutamate ⇌ L-Methionine + 2-Oxoglutarate in the cytosol. 2-keto-4-methylthiobutyrate transamination (EC 2.6.1.5, 2.6.1.57), encoded by mdv:C5Q96_00430.
- H2O + ATP + L-Methionine → Phosphate + PPi + S-Adenosyl-L-methionine + H+ in the cytosol. Methionine Adenosyltransferase (EC 2.5.1.6), encoded by uue:UUR10_0456.
- DNA cytosine + S-Adenosyl-L-methionine ⇌ DNA 5-methylcytosine + S-Adenosyl-homocysteine + H+ in the cytosol. DNA (cytosine-5-)-methyltransferase (EC 2.1.1.37), encoded by uue:UUR10_0587 or rto:RTO_14860.